# Phenylalanine, tyrosine and tryptophan biosynthesis - Cutibacterium acnes 266
KEGG pathway paw00400
Organism: Cutibacterium acnes 266 (Prokaryotes > Bacteria > Actinomycetota > Cutibacterium)
Derived from the reference map by orthology, which does not show that the pathway is active here.
Class: Metabolism > Amino acid metabolism

[Shikimate pathway, phosphoenolpyruvate + erythrose-4P => chorismate (module M00022, partly present)]
1) Phosphoenolpyruvate + D-Erythrose 4-phosphate => 2-Dehydro-3-deoxy-D-arabino-heptonate 7-phosphate. Phosphoenolpyruvate + D-Erythrose 4-phosphate + H2O <=> 2-Dehydro-3-deoxy-D-arabino-heptonate 7-phosphate + Orthophosphate (R01826, EC 2.5.1.54). Catalysed by 3-deoxy-7-phosphoheptulonate synthase: aroH (PAZ_c07760).
2) 2-Dehydro-3-deoxy-D-arabino-heptonate 7-phosphate => 3-Dehydroquinate. 2-Dehydro-3-deoxy-D-arabino-heptonate 7-phosphate <=> 3-Dehydroquinate + Orthophosphate (R03083, EC 4.2.3.4). Catalysed by 3-dehydroquinate synthase: aroB2 (PAZ_c12330).
3) 3-Dehydroquinate <=> 3-Dehydroshikimate. 3-Dehydroquinate <=> 3-Dehydroshikimate + H2O (R03084, EC 4.2.1.10). Catalysed by 3-dehydroquinate dehydratase II: aroQ (PAZ_c17560).
4) 3-Dehydroshikimate <=> Shikimate. Reaction R02413. No gene is listed for this step.
5) Shikimate => Shikimate 3-phosphate. ATP + Shikimate <=> ADP + Shikimate 3-phosphate (R02412, EC 2.7.1.71). Catalysed by shikimate kinase: aroK (PAZ_c12320).
6) Shikimate 3-phosphate <=> 5-O-(1-Carboxyvinyl)-3-phosphoshikimate. Phosphoenolpyruvate + Shikimate 3-phosphate <=> Orthophosphate + 5-O-(1-Carboxyvinyl)-3-phosphoshikimate (R03460, EC 2.5.1.19). Catalysed by 3-phosphoshikimate 1-carboxyvinyltransferase: aroA (PAZ_c13200).
7) 5-O-(1-Carboxyvinyl)-3-phosphoshikimate => Chorismate. 5-O-(1-Carboxyvinyl)-3-phosphoshikimate <=> Chorismate + Orthophosphate (R01714, EC 4.2.3.5). Catalysed by chorismate synthase: aroC (PAZ_c12310).

[Tryptophan biosynthesis, chorismate => tryptophan (module M00023, partly present)]
1) Chorismate => Anthranilate. Reaction R00985 or R00986. No gene is listed for this step.
2) Anthranilate <=> N-(5-Phospho-D-ribosyl)anthranilate. Reaction R01073. No gene is listed for this step.
3) N-(5-Phospho-D-ribosyl)anthranilate <=> 1-(2-Carboxyphenylamino)-1-deoxy-D-ribulose 5-phosphate (R03509, EC 5.3.1.24). Catalysed by phosphoribosyl isomerase A: hisA (PAZ_c12050).
4) 1-(2-Carboxyphenylamino)-1-deoxy-D-ribulose 5-phosphate <=> Indoleglycerol phosphate. 1-(2-Carboxyphenylamino)-1-deoxy-D-ribulose 5-phosphate <=> Indoleglycerol phosphate + CO2 + H2O (R03508, EC 4.1.1.48). Catalysed by indole-3-glycerol phosphate synthase: trpC (PAZ_c11790).
5) Indoleglycerol phosphate <=> L-Tryptophan. L-Serine + Indoleglycerol phosphate <=> L-Tryptophan + D-Glyceraldehyde 3-phosphate + H2O (R02722, EC 4.2.1.20). Catalysed by tryptophan synthase alpha chain: trpA (PAZ_c11810); tryptophan synthase beta chain: trpB (PAZ_c11800).

[Tyrosine biosynthesis, chorismate => HPP => tyrosine (module M00025, partly present)]
1) Chorismate <=> Prephenate (R01715, EC 5.4.99.5). Catalysed by chorismate mutase: PAZ_c18430.
2) Prephenate <=> 3-(4-Hydroxyphenyl)pyruvate. Prephenate + NAD+ <=> 3-(4-Hydroxyphenyl)pyruvate + CO2 + NADH + H+ (R01728, EC 1.3.1.12). Catalysed by prephenate dehydrogenase: tyrA (PAZ_c12570).
3) 3-(4-Hydroxyphenyl)pyruvate <=> L-Tyrosine. L-Tyrosine + 2-Oxoglutarate <=> 3-(4-Hydroxyphenyl)pyruvate + L-Glutamate (R00734, EC 2.6.1.9). Catalysed by histidinol-phosphate aminotransferase: pat (PAZ_c00360), hisC (PAZ_c12020).

[Further reactions]
  Phenylpyruvate <=> L-Phenylalanine. L-Phenylalanine + 2-Oxoglutarate <=> Phenylpyruvate + L-Glutamate (R00694, EC 2.6.1.9). Catalysed by histidinol-phosphate aminotransferase: pat, hisC.
  Indoleglycerol phosphate <=> Indole. Indoleglycerol phosphate <=> Indole + D-Glyceraldehyde 3-phosphate (R02340, EC 4.2.1.20). Catalysed by tryptophan synthase alpha chain: trpA; tryptophan synthase beta chain: trpB.
  Indole => L-Tryptophan. L-Serine + Indole <=> L-Tryptophan + H2O (R00674, EC 4.2.1.20). Catalysed by tryptophan synthase alpha chain: trpA; tryptophan synthase beta chain: trpB.
